One subsystem of ecModel_batch (SysBioChalmers/EnzymeConstrained_humanModels), a genome-scale metabolic model of Homo sapiens: 47 reactions and 5 genes.

1. (arm)
   acetyl-[ACP] + H+ + malonyl-[ACP] → pmet_HMR_2152  (cytosol)
   Genes: OXSM or FASN

2. (No1)
   pmet_HMR_2152 [cytosol] + 5.0413e-07 prot_Q9NWU1 [extracellular] → [ACP] [cytosol] + acetoacetyl-[ACP] [cytosol] + CO2 [cytosol]
   Genes: OXSM

3. (No1)
   acetoacetyl-[ACP] [cytosol] + H+ [cytosol] + NADPH [cytosol] + 8.0585e-07 prot_P49327 [extracellular] → (R)-3-hydroxybutanoyl-[ACP] [cytosol] + NADP+ [cytosol]
   Genes: FASN

4. (No1)
   (R)-3-hydroxybutanoyl-[ACP] [cytosol] + 6.6138e-11 prot_P49327 [extracellular] → but-2-enoyl-[ACP] [cytosol] + H2O [cytosol]
   Genes: FASN

5. (arm)
   but-2-enoyl-[ACP] + H+ + NADPH → pmet_HMR_2155  (cytosol)
   Genes: PECR or MECR or FASN

6. (No1)
   8.7627e-05 prot_Q9BY49 [extracellular] + pmet_HMR_2155 [cytosol] → butyryl-[ACP] [cytosol] + NADP+ [cytosol]
   Genes: PECR

7. (arm)
   butyryl-[ACP] + H+ + malonyl-[ACP] → pmet_HMR_2156  (cytosol)
   Genes: OXSM or FASN

8. (No1)
   5.0413e-07 prot_Q9NWU1 [extracellular] + pmet_HMR_2156 [cytosol] → [ACP] [cytosol] + 3-oxohexanoyl-[ACP] [cytosol] + CO2 [cytosol]
   Genes: OXSM

9. (No1)
   3-oxohexanoyl-[ACP] [cytosol] + H+ [cytosol] + NADPH [cytosol] + 8.0585e-07 prot_P49327 [extracellular] → D-3-hydroxyhexanoyl-[ACP] [cytosol] + NADP+ [cytosol]
   Genes: FASN

10. (No1)
   D-3-hydroxyhexanoyl-[ACP] [cytosol] + 6.6138e-11 prot_P49327 [extracellular] → (2E)-hexenoyl-[ACP] [cytosol] + H2O [cytosol]
   Genes: FASN

11. (No1)
   (2E)-hexenoyl-[ACP] [cytosol] + H+ [cytosol] + NADPH [cytosol] + 8.0585e-07 prot_P49327 [extracellular] → hexanoyl-[ACP] [cytosol] + NADP+ [cytosol]
   Genes: FASN

12. (arm)
   H+ + hexanoyl-[ACP] + malonyl-[ACP] → pmet_HMR_2160  (cytosol)
   Genes: OXSM or FASN

13. (No1)
   5.0413e-07 prot_Q9NWU1 [extracellular] + pmet_HMR_2160 [cytosol] → [ACP] [cytosol] + 3-oxooctanoyl-[ACP] [cytosol] + CO2 [cytosol]
   Genes: OXSM

14. (No1)
   3-oxooctanoyl-[ACP] [cytosol] + H+ [cytosol] + NADPH [cytosol] + 8.0585e-07 prot_P49327 [extracellular] → (R)-3-hydroxyoctanoyl-[ACP] [cytosol] + NADP+ [cytosol]
   Genes: FASN

15. (No1)
   (R)-3-hydroxyoctanoyl-[ACP] [cytosol] + 6.6138e-11 prot_P49327 [extracellular] → (2E)-octenoyl-[ACP] [cytosol] + H2O [cytosol]
   Genes: FASN

16. (No1)
   (2E)-octenoyl-[ACP] [cytosol] + H+ [cytosol] + NADPH [cytosol] + 8.0585e-07 prot_P49327 [extracellular] → NADP+ [cytosol] + octanoyl-[ACP] [cytosol]
   Genes: FASN

17. (arm)
   H+ + malonyl-[ACP] + octanoyl-[ACP] → pmet_HMR_2164  (cytosol)
   Genes: OXSM or FASN

18. (No1)
   5.0413e-07 prot_Q9NWU1 [extracellular] + pmet_HMR_2164 [cytosol] → [ACP] [cytosol] + 3-oxodecanoyl-[ACP] [cytosol] + CO2 [cytosol]
   Genes: OXSM

19. (No1)
   3-oxodecanoyl-[ACP] [cytosol] + H+ [cytosol] + NADPH [cytosol] + 8.0585e-07 prot_P49327 [extracellular] → (R)-3-hydroxydecanoyl-[ACP] [cytosol] + NADP+ [cytosol]
   Genes: FASN

20. (No1)
   (R)-3-hydroxydecanoyl-[ACP] [cytosol] + 6.6138e-11 prot_P49327 [extracellular] → (2E)-decenoyl-[ACP] [cytosol] + H2O [cytosol]
   Genes: FASN

21. (No1)
   (2E)-decenoyl-[ACP] [cytosol] + H+ [cytosol] + NADPH [cytosol] + 8.0585e-07 prot_P49327 [extracellular] → decanoyl-[ACP] [cytosol] + NADP+ [cytosol]
   Genes: FASN

22. (arm)
   decanoyl-[ACP] + H+ + malonyl-[ACP] → pmet_HMR_2168  (cytosol)
   Genes: OXSM or FASN

23. (No1)
   5.0413e-07 prot_Q9NWU1 [extracellular] + pmet_HMR_2168 [cytosol] → [ACP] [cytosol] + 3-oxododecanoyl-[ACP] [cytosol] + CO2 [cytosol]
   Genes: OXSM

24. (No1)
   3-oxododecanoyl-[ACP] [cytosol] + H+ [cytosol] + NADPH [cytosol] + 8.0585e-07 prot_P49327 [extracellular] → D-3-hydroxydodecanoyl-[ACP] [cytosol] + NADP+ [cytosol]
   Genes: FASN

25. (No1)
   D-3-hydroxydodecanoyl-[ACP] [cytosol] + 6.6138e-11 prot_P49327 [extracellular] → (2E)-dodecenoyl-[ACP] [cytosol] + H2O [cytosol]
   Genes: FASN

26. (No1)
   (2E)-dodecenoyl-[ACP] [cytosol] + H+ [cytosol] + NADPH [cytosol] + 8.0585e-07 prot_P49327 [extracellular] → dodecanoyl-[ACP] [cytosol] + NADP+ [cytosol]
   Genes: FASN

27. (arm)
   dodecanoyl-[ACP] + H+ + malonyl-[ACP] → pmet_HMR_2173  (cytosol)
   Genes: OXSM or FASN

28. (No1)
   5.0413e-07 prot_Q9NWU1 [extracellular] + pmet_HMR_2173 [cytosol] → [ACP] [cytosol] + 3-oxotetradecanoyl-[ACP] [cytosol] + CO2 [cytosol]
   Genes: OXSM

29. (No1)
   3-oxotetradecanoyl-[ACP] [cytosol] + H+ [cytosol] + NADPH [cytosol] + 8.0585e-07 prot_P49327 [extracellular] → HMA [cytosol] + NADP+ [cytosol]
   Genes: FASN

30. (No1)
   HMA [cytosol] + 6.6138e-11 prot_P49327 [extracellular] → (2E)-tetradecenoyl-[ACP] [cytosol] + H2O [cytosol]
   Genes: FASN

31. (No1)
   (2E)-tetradecenoyl-[ACP] [cytosol] + H+ [cytosol] + NADPH [cytosol] + 8.0585e-07 prot_P49327 [extracellular] → NADP+ [cytosol] + tetradecanoyl-[ACP] [cytosol]
   Genes: FASN

32. (arm)
   H+ + malonyl-[ACP] + tetradecanoyl-[ACP] → pmet_HMR_2178  (cytosol)
   Genes: OXSM or FASN

33. (No1)
   5.0413e-07 prot_Q9NWU1 [extracellular] + pmet_HMR_2178 [cytosol] → [ACP] [cytosol] + 3-oxohexadecanoyl-[ACP] [cytosol] + CO2 [cytosol]
   Genes: OXSM

34. (No1)
   3-oxohexadecanoyl-[ACP] [cytosol] + H+ [cytosol] + NADPH [cytosol] + 8.0585e-07 prot_P49327 [extracellular] → (R)-3-hydroxypalmitoyl-[ACP] [cytosol] + NADP+ [cytosol]
   Genes: FASN

35. (No1)
   (R)-3-hydroxypalmitoyl-[ACP] [cytosol] + 6.6138e-11 prot_P49327 [extracellular] → (2E)-hexadecenoyl-[ACP] [cytosol] + H2O [cytosol]
   Genes: FASN

36. (No1)
   (2E)-hexadecenoyl-[ACP] [cytosol] + H+ [cytosol] + NADPH [cytosol] + 8.0585e-07 prot_P49327 [extracellular] → hexadecanoyl-[ACP] [cytosol] + NADP+ [cytosol]
   Genes: FASN

37. (No2)
   6.6138e-11 prot_P49327 [extracellular] + pmet_HMR_2178 [cytosol] → [ACP] [cytosol] + 3-oxohexadecanoyl-[ACP] [cytosol] + CO2 [cytosol]
   Genes: FASN

38. (No2)
   6.6138e-11 prot_P49327 [extracellular] + pmet_HMR_2173 [cytosol] → [ACP] [cytosol] + 3-oxotetradecanoyl-[ACP] [cytosol] + CO2 [cytosol]
   Genes: FASN

39. (No2)
   6.6138e-11 prot_P49327 [extracellular] + pmet_HMR_2168 [cytosol] → [ACP] [cytosol] + 3-oxododecanoyl-[ACP] [cytosol] + CO2 [cytosol]
   Genes: FASN

40. (No2)
   6.6138e-11 prot_P49327 [extracellular] + pmet_HMR_2164 [cytosol] → [ACP] [cytosol] + 3-oxodecanoyl-[ACP] [cytosol] + CO2 [cytosol]
   Genes: FASN

41. (No2)
   6.6138e-11 prot_P49327 [extracellular] + pmet_HMR_2160 [cytosol] → [ACP] [cytosol] + 3-oxooctanoyl-[ACP] [cytosol] + CO2 [cytosol]
   Genes: FASN

42. (No2)
   6.6138e-11 prot_P49327 [extracellular] + pmet_HMR_2156 [cytosol] → [ACP] [cytosol] + 3-oxohexanoyl-[ACP] [cytosol] + CO2 [cytosol]
   Genes: FASN

43. (No2)
   0.0016244 prot_Q9BV79 [extracellular] + pmet_HMR_2155 [cytosol] → butyryl-[ACP] [cytosol] + NADP+ [cytosol]
   Genes: MECR

44. (No3)
   8.0585e-07 prot_P49327 [extracellular] + pmet_HMR_2155 [cytosol] → butyryl-[ACP] [cytosol] + NADP+ [cytosol]
   Genes: FASN

45. (No2)
   pmet_HMR_2152 [cytosol] + 6.6138e-11 prot_P49327 [extracellular] → [ACP] [cytosol] + acetoacetyl-[ACP] [cytosol] + CO2 [cytosol]
   Genes: FASN

46. (No1)
   acetyl-CoA [cytosol] + ATP [cytosol] + HCO3- [cytosol] + 2.354e-05 prot_O00763 [extracellular] → ADP [cytosol] + H+ [cytosol] + malonyl-CoA [cytosol] + Pi [cytosol]
   Genes: ACACB

47. (No1)
   acetyl-CoA [mitochondria] + ATP [mitochondria] + HCO3- [mitochondria] + 2.354e-05 prot_O00763 [extracellular] → ADP [mitochondria] + H+ [mitochondria] + malonyl-CoA [mitochondria] + Pi [mitochondria]
   Genes: ACACB

Subsystem: Fatty acid biosynthesis (even-chain)